One subsystem of 2702.332 (emmamglass/bacterialvaginosis_interactions), a genome-scale metabolic model of Gardnerella vaginalis: 11 reactions and 8 genes.
The model file names no subsystems; reactions are grouped by the subsystem or pathway that their identifiers have in BiGG, VMH, KEGG or MetaCyc, so a group may be only a fragment of its pathway.
Identifiers like mtuh:I917_06110 are KEGG genes, often of other species, which seem to stand in for this genome's matching genes.

1. Molybdenum Cofactor Biosynthesis Protein 1, EC 4.1.99.18
   H2O + GTP => 8-amino-2,12,12-trihydroxy-4,4a,5a,6,9,10,11,11a,12,12a-decahydro-[1,3,2]dioxaphosphinino[4',5':5,6]pyrano[3,2-g]pteridine 2-oxide + PPi + H+  (cytosol)
   Genes: mtuh:I917_06110

2. Aminodeoxychorismate Synthase, EC 2.6.1.85
   L-Glutamine + Chorismate <=> ADC + L-Glutamate  (cytosol)
   Genes: rha:RHA1_ro06665

3. 7,8-dihydrofolate synthetase, EC 6.3.2.12, 6.3.2.17
   ATP + L-Glutamate + Dihydropteroate => ADP + Phosphate + H+ + Dihydrofolate  (cytosol)
   Genes: gva:HMPREF0424_0464

4. Dihydroneopterin Aldolase, EC 4.1.2.25
   Dihydroneopterin <=> Glycolaldehyde + 6-hydroxymethyl dihydropterin  (cytosol)
   Genes: xya:ET471_03330 or gvg:HMPREF0421_20443

5. 2-Amino-4-hydroxy-6-hydroxymethyl-7,8-dihydropteridine:4-, EC 2.5.1.15
   6-hydroxymethyl dihydropterin + ABEE <=> H2O + Dihydropteroate  (cytosol)
   Genes: gva:HMPREF0424_0665

6. 2-amino-4-hydroxy-6-hydroxymethyldihydropteridine diphosphokinase, EC 2.7.6.3
   ATP + 6-hydroxymethyl dihydropterin <=> AMP + 2 H+ + 2-Amino-4-hydroxy-6-hydroxymethyl-7-8-dihydropteridinediphosphate  (cytosol)
   Genes: gva:HMPREF0424_0664 or xya:ET471_03330 or gvg:HMPREF0421_20443

7. (2-amino-4-hydroxy-7,8-dihydropteridin-6-yl)methyl-diphosphate:4-aminobenzoate 2-amino-4-hydroxydihydropteridine-6-methenyltransferase, EC 2.5.1.15
   ABEE + 2-Amino-4-hydroxy-6-hydroxymethyl-7-8-dihydropteridinediphosphate => Dihydropteroate + PPi  (cytosol)
   Genes: gva:HMPREF0424_0665

8. Gtp 8,9-Hydrolase, EC 3.5.4.16
   H2O + GTP => Formamidopyrimidine nucleoside triphosphate + H+  (cytosol)
   Genes: fmo:C4N19_01830

9. Formamidopyrimidine Nucleoside Triphosphate Amidohydrolase, EC 3.5.4.16
   H2O + Formamidopyrimidine nucleoside triphosphate <=> 2,5-Diaminopyrimidine nucleoside triphosphate + Formate + H+  (cytosol)
   Genes: fmo:C4N19_01830

10. 2,5-Diaminopyrimidine Nucleoside Triphosphate Mutase, EC 3.5.4.16
   2,5-Diaminopyrimidine nucleoside triphosphate <=> 2,5-Diamino-6-(5'-triphosphoryl-3',4'-trihydroxy-2'-oxopentyl)- amino-4-oxopyrimidine  (cytosol)
   Genes: fmo:C4N19_01830

11. 2-Amino-4-Hydroxy-6-(Erythro-1,2,3-Trihydroxypropyl) Dihydropteridine Triphosphate Hydrolase, EC 3.5.4.16
   2,5-Diamino-6-(5'-triphosphoryl-3',4'-trihydroxy-2'-oxopentyl)- amino-4-oxopyrimidine => 7,8-Dihydroneopterin 3'-triphosphate + H2O  (cytosol)
   Genes: fmo:C4N19_01830

Subsystem: Folate biosynthesis